tRNA-uridine 2-thiolation (bacteria) in Fusobacterium mortiferum ATCC 9817
Subsystem of Generated by homology with MetaCyc database (JunGeng/Microbiota-D3), a genome-scale metabolic model of Fusobacterium mortiferum ATCC 9817. It holds 3 reactions and 3 genes.

1. cysteine desulfurase;L-cysteine:[protein cysteine] sulfurtransferase (RXN0-308)
   L-cysteine + -Cys- -> L-alanine + C15812  (system)
   Genes: nifS [WP_005885183.1]

2. tRNA-specific 2-thiouridylase (RXN0-2023), EC 2.8.1.13
   ATP + A(H2) + TusE-S-sulfanylcysteine + a tRNA uridine34 -> AMP + an oxidized electron carrier + diphosphate + H+ + TusE-L-cysteine + a 2-thiouridine in tRNA  (system)
   Genes: mnmA [WP_005885041.1] or mnmA [WP_005886317.1]

3. 5-carboxymethylaminomethyluridine-tRNA synthase (RXN-18710)
   an oxidized electron carrier + glycine + GTP + (-)CH2H4folate + H2O + a 2-thiouridine in tRNA -> DIHYDROFOLATE-GLU-N + A(H2) + GDP + 2 H+ + phosphate + a 5-carboxymethylaminomethyl-2-thiouridine34 in tRNA  (system)
   Genes: mnmG [WP_005884816.1] or mnmG [WP_005886233.1]

Genes: nifS, mnmA, mnmG